Galactose metabolism in Lactobacillus amylovorus
Subsystem of Lactobacillus amylovorus strain UBA624 (Tjmoutinho/Lactobacillus), a genome-scale metabolic model of Lactobacillus amylovorus. It holds 7 reactions and 7 genes.
The model file names no subsystems; reactions are grouped by the subsystem or pathway that their identifiers have in BiGG, VMH, KEGG or MetaCyc, so a group may be only a fragment of its pathway.

1. UTP:D-Tagatose 6-phosphate 1-phosphotransferase (rxn02316_c), EC 2.7.1.11
   UTP + D-Tagatose 6-phosphate <-> UDP + H+ + D-Tagatose 1,6-biphosphate  (cytosol)
   Genes: 1604__SBML_DOTCSBML_DOT__peg_._1006 or 1604__SBML_DOTCSBML_DOT__peg_._1007

2. CTP:D-Tagatose 6-phosphate 1-phosphotransferase (rxn02315_c), EC 2.7.1.11
   CTP + D-Tagatose 6-phosphate <-> H+ + CDP + D-Tagatose 1,6-biphosphate  (cytosol)
   Genes: 1604__SBML_DOTCSBML_DOT__peg_._1006 or 1604__SBML_DOTCSBML_DOT__peg_._1007

3. ATP:D-tagatose-6-phosphate 1-phosphotransferase (rxn02314_c), EC 2.7.1.11, 2.7.1.144, 2.7.1.56
   ATP + D-Tagatose 6-phosphate <-> ADP + H+ + D-Tagatose 1,6-biphosphate  (cytosol)
   Genes: 1604__SBML_DOTCSBML_DOT__peg_._911 or 1604__SBML_DOTCSBML_DOT__peg_._758 or (1604__SBML_DOTCSBML_DOT__peg_._1006 or 1604__SBML_DOTCSBML_DOT__peg_._1007)

4. ITP:D-Tagatose 6-phosphate 1-phosphotransferase (rxn02317_c), EC 2.7.1.11
   ITP + D-Tagatose 6-phosphate <-> H+ + IDP + D-Tagatose 1,6-biphosphate  (cytosol)
   Genes: 1604__SBML_DOTCSBML_DOT__peg_._1006 or 1604__SBML_DOTCSBML_DOT__peg_._1007

5. UDPglucose 4-epimerase (rxn00214_c), EC 5.1.3.2
   UDP-glucose <-> UDP-galactose  (cytosol)
   Genes: 1604__SBML_DOTCSBML_DOT__peg_._3

6. UTP:alpha-D-galactose-1-phosphate uridylyltransferase (rxn00355_c), EC 2.7.7.10
   UTP + D-Galactose 1-phosphate <-> PPi + UDP-galactose  (cytosol)
   Genes: 1604__SBML_DOTCSBML_DOT__peg_._1215

7. sucrose glucohydrolase (rxn00575_c), EC 3.2.1.10, 3.2.1.20, 3.2.1.48
   H2O + Sucrose -> D-Glucose + D-Fructose  (cytosol)
   Genes: 1604__SBML_DOTCSBML_DOT__peg_._825

Genes: 1604__SBML_DOTCSBML_DOT__peg_._1006, 1604__SBML_DOTCSBML_DOT__peg_._1007, 1604__SBML_DOTCSBML_DOT__peg_._911, 1604__SBML_DOTCSBML_DOT__peg_._758, 1604__SBML_DOTCSBML_DOT__peg_._3, 1604__SBML_DOTCSBML_DOT__peg_._825, 1604__SBML_DOTCSBML_DOT__peg_._1215